One subsystem of GCA_002925905.1 (dienerlab/2026_strain_course), a genome-scale metabolic model of an organism or community that the file does not name: 16 reactions and 7 genes.

1. Adenosine aminohydrolase, EC 3.5.4.4
   H2O + H+ + Adenosine => NH3 + Inosine  (cytosol)
   Genes: PRDB01000005_1_138 or PRDB01000006_1_83
   KEGG R01560; MetaNetX MNXR95432

2. inosine:phosphate alpha-D-ribosyltransferase, EC 2.4.2.1
   Phosphate + Inosine <=> Ribose 1-phosphate + HYXN  (cytosol)
   Genes: PRDB01000001_1_933 or PRDB01000005_1_138 or PRDB01000009_1_8
   KEGG R01863; MetaNetX MNXR103347

3. Deoxyinosine:orthophosphate ribosyltransferase, EC 2.4.2.2, 2.4.2.4
   Phosphate + Deoxyinosine <=> HYXN + deoxyribose-1-phosphate  (cytosol)
   Genes: PRDB01000001_1_931 or PRDB01000001_1_933 or PRDB01000005_1_138 or PRDB01000009_1_8
   KEGG R02748; MetaNetX MNXR103348

4. Deoxyguanosine:orthophosphate ribosyltransferase, EC 2.4.2.2, 2.4.2.4
   Phosphate + Deoxyguanosine <=> Guanine + deoxyribose-1-phosphate  (cytosol)
   Genes: PRDB01000001_1_931 or PRDB01000001_1_933 or PRDB01000005_1_138 or PRDB01000009_1_8
   KEGG R01969; MetaNetX MNXR103346

5. guanosine:phosphate alpha-D-ribosyltransferase, EC 2.4.2.1
   Phosphate + Guanosine <=> Ribose 1-phosphate + Guanine  (cytosol)
   Genes: PRDB01000001_1_933 or PRDB01000005_1_138 or PRDB01000009_1_8
   KEGG R02147; MetaNetX MNXR103345

6. D-Ribose 1,5-phosphomutase, EC 5.4.2.2
   Ribose 1-phosphate <=> ribose-5-phosphate  (cytosol)
   Genes: PRDB01000001_1_932 or PRDB01000008_1_60
   MetaNetX MNXR106810

7. Adenosine:phosphate alpha-D-ribosyltransferase, EC 2.4.2.1
   Phosphate + Adenosine <=> Adenine + Ribose 1-phosphate  (cytosol)
   Genes: PRDB01000001_1_933 or PRDB01000005_1_138 or PRDB01000009_1_8
   KEGG R01561; MetaNetX MNXR103343

8. Deoxyadenosine:orthophosphate ribosyltransferase, EC 2.4.2.1
   Phosphate + Deoxyadenosine <=> Adenine + deoxyribose-1-phosphate  (cytosol)
   Genes: PRDB01000001_1_933 or PRDB01000005_1_138 or PRDB01000009_1_8
   KEGG R02557; MetaNetX MNXR103344

9. deoxyuridine:orthophosphate 2-deoxy-D-ribosyltransferase, EC 2.4.2.2, 2.4.2.4
   Phosphate + Deoxyuridine <=> Uracil + deoxyribose-1-phosphate  (cytosol)
   Genes: PRDB01000001_1_931 or PRDB01000001_1_933 or PRDB01000005_1_138 or PRDB01000009_1_8
   KEGG R02484; MetaNetX MNXR97818

10. 2-Deoxy-D-ribose 1-phosphate 1,5-phosphomutase, EC 5.4.2.7
   deoxyribose-1-phosphate <=> deoxyribose-5-phosphate  (cytosol)
   Genes: PRDB01000001_1_932
   KEGG R02749; MetaNetX MNXR103116

11. purine-nucleoside:phosphate ribosyltransferase, EC 2.4.2.1
   Phosphate + Nebularine <=> Ribose 1-phosphate + Purine  (cytosol)
   Genes: PRDB01000001_1_933 or PRDB01000005_1_138 or PRDB01000009_1_8
   KEGG R08368; MetaNetX MNXR103350

12. D-Ribose 1,5-phosphomutase, EC 5.4.2.2
   Ribose 1-phosphate <=> alpha-D-Ribose 5-phosphate  (cytosol)
   Genes: PRDB01000001_1_932 or PRDB01000008_1_60

13. N-Ribosylnicotinamide:orthophosphate ribosyltransferase, EC 2.4.2.1
   Phosphate + N-Ribosylnicotinamide => H+ + Ribose 1-phosphate + Nicotinamide  (cytosol)
   Genes: PRDB01000001_1_933 or PRDB01000005_1_138 or PRDB01000009_1_8
   KEGG R02294; MetaNetX MNXR103048

14. Nicotinate D-ribonucleoside:orthophosphate ribosyltransferase, EC 2.4.2.1
   Phosphate + Nicotinate D-ribonucleoside => H+ + Ribose 1-phosphate + Niacin  (cytosol)
   Genes: PRDB01000001_1_933 or PRDB01000005_1_138 or PRDB01000009_1_8
   KEGG R02295; MetaNetX MNXR102011

15. Xanthosine:orthophosphate ribosyltransferase, EC 2.4.2.1
   Phosphate + Xanthosine => Ribose 1-phosphate + XAN  (cytosol)
   Genes: PRDB01000001_1_933 or PRDB01000005_1_138 or PRDB01000009_1_8
   KEGG R02297; MetaNetX MNXR103349

16. Deoxyadenosine aminohydrolase, EC 3.5.4.4
   H2O + H+ + Deoxyadenosine => NH3 + Deoxyinosine  (cytosol)
   Genes: PRDB01000005_1_138 or PRDB01000006_1_83
   KEGG R02556; MetaNetX MNXR97076

Genes: PRDB01000001_1_932, PRDB01000008_1_60, PRDB01000005_1_138, PRDB01000006_1_83, PRDB01000001_1_933, PRDB01000009_1_8, PRDB01000001_1_931

Subsystem: purine ribonucleosides degradation